Path2Models BMID000000140585: Riboflavin metabolism
Organism: Francisella tularensis subsp. tularensis (strain WY96-3418)
9 reactions and 5 genes.
The model assigns no subsystems; reactions are grouped by the KEGG pathway of their KEGG reaction, so a group may be only a fragment of its pathway. Arrows are two-way because the pipeline did not curate directions.

reaction | equation | compartment | EC | gene rule | PMID
ATP:FMN adenylyltransferase | H(+) + ATP + flavin mononucleotide <-> diphosphate(3-) + FAD | intracellular | 2.7.7.2 | FTW_1263 | -
GTP 7,8-8,9-dihydrolase (diphosphate-forming) | 3 H2O + GTP <-> 2 H(+) + diphosphate(3-) + formate + 2,5-diamino-4-hydroxy-6-(5-phosphonatoribosylamino)pyrimidine(3-) | intracellular | 3.5.4.25 | FTW_1944 | -
2,5-Diamino-6-hydroxy-4-(5-phosphoribosylamino)-pyrimidine 2-aminohydrolase | H(+) + H2O + 2,5-diamino-4-hydroxy-6-(5-phosphonatoribosylamino)pyrimidine(3-) <-> NH4(+) + 5-amino-6-(5-phospho-D-ribosylamino)uracil | intracellular | 3.5.4.26 | FTW_1946 | -
5-amino-6-(5-phosphoribitylamino)uracil:NADP+ 1'-oxidoreductase | H(+) + 5-amino-6-(5-phospho-D-ribosylamino)uracil + NADPH <-> 5-amino-6-(5-phospho-D-ribitylamino)uracil + NADP(+) | intracellular | 1.1.1.193 | FTW_1946 | -
D-ribulose 5-phosphate formate-lyase (L-3,4-dihydroxybutan-2-one 4-phosphate-forming) | H(+) + 1-deoxy-L-glycero-tetrulose 4-phosphate + formate <-> D-ribulose 5-phosphate(2-) | intracellular | 4.1.99.12 | FTW_1944 | -
ATP:riboflavin 5'-phosphotransferase | H(+) + flavin mononucleotide + ADP <-> riboflavin + ATP | intracellular | 2.7.1.26 | FTW_1263 | -
6,7-Dimethyl-8-(1-D-ribityl)lumazine:6,7-dimethyl-8-(1-D-ribityl)lumazine 2,3-butanediyltransferase | H(+) + riboflavin + 5-amino-6-(D-ribitylamino)uracil <-> H(+) + 2 6,7-dimethyl-8-(1-D-ribityl)lumazine | intracellular | 2.5.1.9 | FTW_1945 | -
5-amino-6-(D-ribitylamino)uracil butanedionetransferase | H(+) + 6,7-dimethyl-8-(1-D-ribityl)lumazine + 2 H2O + phosphate <-> H(+) + 1-deoxy-L-glycero-tetrulose 4-phosphate + 5-amino-6-(D-ribitylamino)uracil | intracellular | 2.5.1.78, 2.5.1.9 | FTW_1943 | -
CTP:riboflavin 5'-phosphotransferase | H(+) + CDP + flavin mononucleotide <-> riboflavin + CTP(3-) | intracellular | 2.7.1.161 | FTW_1263 | -